Cardiolipin Biosynthesis CL(i-13:0/a-15:0/a-25:0/a-15:0) (SMP0055678, PW056595)

Organism: Homo sapiens
Category: Disease

Steps:
1. NADH + Dihydroxyacetone phosphate + Hydrogen Ion => NAD + Glycerol 3-phosphate; catalyst: Glycerol-3-phosphate dehydrogenase [NAD(+)], cytoplasmic (GPD1)
2. Isotridecanoyl-CoA + Glycerol 3-phosphate => Coenzyme A + LPA(i-13:0/0:0); catalyst: Glycerol-3-phosphate acyltransferase 1, mitochondrial (GPAM)
3. LPA(i-13:0/0:0) + Anteisopentadecanoyl-CoA => Coenzyme A + PA(i-13:0/a-15:0); catalyst: 1-acyl-sn-glycerol-3-phosphate acyltransferase epsilon (AGPAT5)
4. Cytidine triphosphate + PA(i-13:0/a-15:0) => CDP-DG(i-13:0/a-15:0) + Pyrophosphate; catalyst: Phosphatidate cytidylyltransferase 2 (CDS2); EC 2.7.7.41
5. CDP-DG(i-13:0/a-15:0) + Glycerol 3-phosphate => PGP(i-13:0/a-15:0) + Cytidine monophosphate; catalyst: CDP-diacylglycerol--glycerol-3-phosphate 3-phosphatidyltransferase, mitochondrial (PGS1); EC 2.7.8.5
6. PGP(i-13:0/a-15:0) + Water => PG(i-13:0/a-15:0) + Phosphate; catalyst: Phosphatidylglycerophosphatase and protein-tyrosine phosphatase 1 (PTPMT1)
7. PG(i-13:0/a-15:0) + CDP-DG(a-25:0/a-15:0) => Cytidine monophosphate + CL(i-13:0/a-15:0/a-25:0/a-15:0); catalyst: Cardiolipin synthase (CRLS1)

Linked pathways:
Glycolysis via Dihydroxyacetone phosphate

Proteins:
Phosphatidate cytidylyltransferase 2 (CDS2, O95674); Cardiolipin synthase (CRLS1, Q9UJA2); CDP-diacylglycerol--glycerol-3-phosphate 3-phosphatidyltransferase, mitochondrial (PGS1, Q32NB8); Glycerol-3-phosphate acyltransferase 1, mitochondrial (GPAM, Q9HCL2); Glycerol-3-phosphate dehydrogenase [NAD(+)], cytoplasmic (GPD1, P21695); Phosphatidylglycerophosphatase and protein-tyrosine phosphatase 1 (PTPMT1, Q8WUK0); 1-acyl-sn-glycerol-3-phosphate acyltransferase epsilon (AGPAT5, Q9NUQ2)

Metabolites:
Anteisopentadecanoyl-CoA; CDP-DG(a-25:0/a-15:0); CDP-DG(i-13:0/a-15:0); CL(i-13:0/a-15:0/a-25:0/a-15:0); Coenzyme A; Cytidine monophosphate; Cytidine triphosphate; Dihydroxyacetone phosphate; Glycerol 3-phosphate; Hydrogen Ion; Isotridecanoyl-CoA; LPA(i-13:0/0:0); NAD; NADH; PA(i-13:0/a-15:0); PG(i-13:0/a-15:0); PGP(i-13:0/a-15:0); Phosphate; Pyrophosphate; Water

Summary:
Cardiolipin (CL) is an important component of the inner mitochondrial membrane where it constitutes about 20% of the total lipid composition. It is essential for the optimal function of numerous enzymes that are involved in mitochondrial energy metabolism. (Wikipedia) Cardiolipin biosynthesis occurs mainly in the mitochondria, but there also exists an alternative synthesis route for CDP-diacylglycerol that takes place in the endoplasmic reticulum. This second route may supplement this pathway. All membrane-localized enzymes are coloured dark green in the image. First, dihydroxyacetone phosphate (or glycerone phosphate) from glycolysis is used by the cytosolic enzyme glycerol-3-phosphate dehydrogenase [NAD(+)] to synthesize sn-glycerol 3-phosphate. Second, the mitochondrial outer membrane enzyme glycerol-3-phosphate acyltransferase esterifies an acyl-group to the sn-1 position of sn-glycerol 3-phosphate to form 1-acyl-sn-glycerol 3-phosphate (lysophosphatidic acid or LPA). Third, the enzyme 1-acyl-sn-glycerol-3-phosphate acyltransferase converts LPA into phosphatidic acid (PA or 1,2-diacyl-sn-glycerol 3-phosphate) by esterifying an acyl-group to the sn-2 position of the glycerol backbone. PA is then transferred to the inner mitochondrial membrane to continue cardiolipin synthesis. Fourth, magnesium-dependent phosphatidate cytidylyltransferase catalyzes the conversion of PA into CDP-diacylglycerol. Fifth, CDP-diacylglycerol--glycerol-3-phosphate 3-phosphatidyltransferase synthesizes phosphatidylglycerophosphate (PGP). Sixth, phosphatidylglycerophosphatase and protein-tyrosine phosphatase dephosphorylates PGP to form phosphatidylglycerol (PG). Last, cardiolipin synthase catalyzes the synthesis of cardiolipin by transferring a phosphatidyl group from a second CDP-diacylglycerol to PG. It requires a divalent metal cation cofactor. Newly synthesized cardiolipins undergo remodeling, a process carried out by the enzyme tafazzin. A mutated tafazzin gene disrupts this post-synthetic remodeling and causes Barth syndrome (BTHS), an X-linked human disease (PMID: 16973164). BTHS patients seem to lack acyl specificity and consequently, many potential cardiolipin species can exist (PMID: 16226238).

References:
PMID 16678169, PMID 21173190, PMID 22409430, PMID 18238778, PMID 16460752, PMID 24549054, PMID 7772607, PMID 14702039, PMID 17974005